Starch and sucrose metabolism in Chlamydia trachomatis IU824
Subsystem of 1260222.3 (emmamglass/PATHGENN), a genome-scale metabolic model of Chlamydia trachomatis IU824. It holds 3 reactions and 4 genes.
The model file names no subsystems; reactions are grouped by the subsystem or pathway that their identifiers have in BiGG, VMH, KEGG or MetaCyc, so a group may be only a fragment of its pathway.
Gene identifiers with a prefix, such as pcu:PC_RS01605, appear to be sequence matches in KEGG and can belong to other species.

- beta-D-Glucose 1-phosphate <-> beta-D-Glucose 6-phosphate in the cytosol. beta-D-Glucose 1-phosphate 1,6-phosphomutase (EC 5.4.2.6), encoded by pcu:PC_RS01605.
- ATP + Glucose-1-phosphate -> ADPglucose + PPi in the cytosol. Adenosine Diphosphate Glucose Pyrophosphorylase (EC 2.7.7.27), encoded by ctr:CT_489.
- Amylose + Glucose-1-phosphate <-> Starch + Phosphate in the cytosol. 1,4-alpha-D-Glucan:orthophosphate alpha-D-glucosyltransferase (EC 2.4.1.1), encoded by ctg:E11023_01280 or ctg:E11023_00455.